One subsystem of output_orthofinder_from_LF82 (PaulineGHG/aucomana), a genome-scale metabolic model of an organism or community that the file does not name: 3 reactions and 9 genes.

- 2-oxobutanoate + CoA -> propanoyl-CoA + formate in the cytosol. Keto-acid formate acetyltransferase, encoded by (EC042_3406) or (EC042_0993).
- propanoate + ATP <-> propanoyl phosphate + ADP in the cytosol. acetate kinase, encoded by (EC042_2537) or (EC042_3407).
- L-threonine -> (2Z)-2-aminobut-2-enoate + H2O + H+ in the cytosol. L-serine dehydratase 2, encoded by (EC042_4150) or (EC042_2995) or (EC042_3404) or (EC042_3409) or (EC042_1979).

Genes: EC042_3406, EC042_0993, EC042_2537, EC042_3407, EC042_4150, EC042_2995, EC042_3404, EC042_3409, EC042_1979

Subsystem: L-threonine degradation I